One subsystem of Path2Models BMID000000140927, a genome-scale metabolic model of Streptococcus pyogenes serotype M2 (strain MGAS10270): 45 reactions and 55 genes.
The model assigns no subsystems; reactions are grouped by the KEGG pathway of their KEGG reaction, so a group may be only a fragment of its pathway. Arrows are two-way because the pipeline did not curate directions.

- D-fructofuranose 1,6-bisphosphate(4-) ⇌ D-glyceraldehyde 3-phosphate + glycerone phosphate in the intracellular. D-fructose-1,6-bisphosphate D-glyceraldehyde-3-phosphate-lyase (glycerone-phosphate-forming) (EC 4.1.2.13), encoded by MGAS10270_Spy1676 or MetaCyc_GHYF_1744_MONOMER. KEGG R01068, R01070.
- H(+) + NADH(2-) + 3-phosphonato-D-glyceroyl phosphate(4-) ⇌ D-glyceraldehyde 3-phosphate + NAD(+) + phosphate in the intracellular. D-glyceraldehyde-3-phosphate:NAD+ oxidoreductase (phosphorylating) (EC 1.2.1.12, 1.2.1.13, 1.2.1.59), encoded by MGAS10270_Spy0233 or MetaCyc_GHYF_279_MONOMER. KEGG R01061.
- glycerone phosphate ⇌ D-glyceraldehyde 3-phosphate in the intracellular. D-glyceraldehyde-3-phosphate aldose-ketose-isomerase (EC 5.3.1.1), encoded by MGAS10270_Spy0503 or MetaCyc_GHYF_554_MONOMER. KEGG R01015.
- H2O + NADP(+) + D-glyceraldehyde 3-phosphate ⇌ 2 H(+) + 3-phospho-D-glycerate + NADPH in the intracellular. D-glyceraldehyde 3-phosphate:NADP+ oxidoreductase (EC 1.2.1.9), encoded by MGAS10270_Spy1189 or MetaCyc_GHYF_1244_MONOMER. KEGG R01058.
- 3-phospho-D-glycerate ⇌ 2-phospho-D-glycerate in the intracellular. 2-Phospho-D-glycerate 2,3-phosphomutase (EC 5.4.2.1, 5.4.2.4), encoded by MGAS10270_Spy0490 or MGAS10270_Spy1235 or MGAS10270_Spy1571 or MetaCyc_GHYF_541_MONOMER or MetaCyc_GHYF_1639_MONOMER or MetaCyc_GHYF_1290_MONOMER. KEGG R01518.
- H2O + phosphoenolpyruvate ⇌ 2-phospho-D-glycerate in the intracellular. 2-phospho-D-glycerate hydro-lyase (phosphoenolpyruvate-forming) (EC 4.2.1.11), encoded by MGAS10270_Spy0615 or MetaCyc_GHYF_667_MONOMER. KEGG R00658.
- 3-phosphonato-D-glyceroyl phosphate(4-) + ADP ⇌ 3-phospho-D-glycerate + ATP in the intracellular. ATP:3-phospho-D-glycerate 1-phosphotransferase (EC 2.7.2.3), encoded by MGAS10270_Spy1670 or MetaCyc_GHYF_1738_MONOMER. KEGG R01512.
- 2 H(+) + 3-phospho-D-glycerate + 2 reduced ferredoxin ⇌ 2 oxidized ferredoxin + H2O + D-glyceraldehyde 3-phosphate in the intracellular. D-glyceraldehyde-3-phosphate:ferredoxin oxidoreductase (EC 1.2.7.5, 1.2.7.6), encoded by MGAS10270_Spy1189. KEGG R07159.
- H(+) + 3-phosphonato-D-glyceroyl phosphate(4-) + NADPH ⇌ NADP(+) + D-glyceraldehyde 3-phosphate + phosphate in the intracellular. D-glyceraldehyde-3-phosphate:NADP+ oxidoreductase (phosphorylating) (EC 1.2.1.13, 1.2.1.59), encoded by MGAS10270_Spy0233. KEGG R01063.
- H(+) + NADPH + acetaldehyde ⇌ ethanol + NADP(+) in the intracellular. Ethanol:NADP+ oxidoreductase (EC 1.1.1.1, 1.1.1.184, 1.1.1.191, 1.1.1.2, 1.1.1.21, 1.1.1.215, 1.1.1.263, 1.1.1.265, 1.1.1.283, 1.1.1.71, 1.1.1.72, 1.1.1.79, 1.1.1.91), encoded by MGAS10270_Spy0042 or MGAS10270_Spy0043 or MGAS10270_Spy0950. KEGG R00746.
- H(+) + NADH(2-) + acetaldehyde ⇌ ethanol + NAD(+) in the intracellular. ethanol:NAD+ oxidoreductase (EC 1.1.1.1, 1.1.1.6, 1.1.1.71, 1.1.1.78), encoded by MGAS10270_Spy0042 or MGAS10270_Spy0043 or MGAS10270_Spy0950 or MetaCyc_GHYF_74_MONOMER or MetaCyc_GHYF_75_MONOMER. KEGG R00754.
- 2 H(+) + 2 ferrocytochrome c + acetaldehyde ⇌ 2 ferricytochrome c + ethanol in the intracellular. ethanol:cytochrome c oxidoreductase (EC 1.1.2.8), encoded by MGAS10270_Spy0042 or MGAS10270_Spy0043 or MGAS10270_Spy0950. KEGG R05198.
- 2 H(+) + 2 a reduced cytochrome cL + acetaldehyde ⇌ ethanol + 2 Cytochrome cL in the intracellular. ethanol:cytochrome c oxidoreductase (EC 1.1.2.7), encoded by MGAS10270_Spy0042 or MGAS10270_Spy0043 or MGAS10270_Spy0950. KEGG R09127.
- H(+) + NADH(2-) + pyruvate ⇌ (S)-lactate + NAD(+) in the intracellular. (S)-Lactate:NAD+ oxidoreductase (EC 1.1.1.27), encoded by MGAS10270_Spy0987 or MetaCyc_GHYF_1042_MONOMER. KEGG R00703.
- H(+) + NADH(2-) + Enzyme N6-(lipoyl)lysine ⇌ dihydrolipoylprotein + NAD(+) in the intracellular. enzyme N6-(dihydrolipoyl)lysine:NAD+ oxidoreductase (EC 1.8.1.4), encoded by MGAS10270_Spy0873 or MGAS10270_Spy0869 or MGAS10270_Spy0870 or MGAS10270_Spy0871. KEGG R07618.
- dihydrolipoylprotein + acetyl-CoA(4-) ⇌ CoA + [Dihydrolipoyllysine-residue acetyltransferase] S-acetyldihydrolipoyllysine in the intracellular. acetyl-CoA:enzyme N6-(dihydrolipoyl)lysine S-acetyltransferase (EC 2.3.1.12), encoded by MGAS10270_Spy0871 or MGAS10270_Spy0869 or MGAS10270_Spy0870 or MGAS10270_Spy0873. KEGG R02569.
- H(+) + [Dihydrolipoyllysine-residue acetyltransferase] S-acetyldihydrolipoyllysine + Thiamine diphosphate ⇌ 2-Hydroxyethyl-ThPP + Enzyme N6-(lipoyl)lysine in the intracellular. R03270 (EC 1.2.4.1), encoded by MGAS10270_Spy0869 or MGAS10270_Spy0870 or MGAS10270_Spy0871 or MGAS10270_Spy0873. KEGG R03270.
- H(+) + H(+) + pyruvate + Thiamine diphosphate ⇌ CO(2) + 2-Hydroxyethyl-ThPP in the intracellular. pyruvate:thiamin diphosphate acetaldehydetransferase (decarboxylating) (EC 1.2.4.1, 2.2.1.6, 4.1.1.1), encoded by MGAS10270_Spy0869 or MGAS10270_Spy0870 or MGAS10270_Spy0871 or MGAS10270_Spy0873 or MetaCyc_GHYF_924_MONOMER or MetaCyc_GHYF_925_MONOMER. KEGG R00014.
- H(+) + CO(2) + reduced ferredoxin + acetyl-CoA(4-) ⇌ CoA + oxidized ferredoxin + pyruvate in the intracellular. pyruvate:ferredoxin 2-oxidoreductase (CoA-acetylating) (EC 1.2.7.-, 1.2.7.1), encoded by MGAS10270_Spy0869 or MGAS10270_Spy0870 or MGAS10270_Spy0871 or MGAS10270_Spy0873 or MGAS10270_Spy1636 or MGAS10270_Spy1812. KEGG R01196.
- pyruvate + ATP ⇌ H(+) + ADP + phosphoenolpyruvate in the intracellular. ATP:pyruvate 2-O-phosphotransferase (EC 2.7.1.40), encoded by MGAS10270_Spy1102 or MGAS10270_Spy0728 or MGAS10270_Spy0890 or MGAS10270_Spy0891 or MetaCyc_GHYF_1157_MONOMER. KEGG R00200.
- CO(2) + ADP + phosphoenolpyruvate ⇌ ATP + oxaloacetate in the intracellular. ATP:oxaloacetate carboxy-lyase (transphosphorylating;phosphoenolpyruvate-forming) (EC 4.1.1.49), encoded by MGAS10270_Spy0499. KEGG R00341.
- H(+) + oxaloacetate + GTP ⇌ CO(2) + GDP(2-) + phosphoenolpyruvate in the intracellular. GTP:oxaloacetate carboxy-lyase (adding GTP;phosphoenolpyruvate-forming) (EC 4.1.1.32), encoded by MGAS10270_Spy0499. KEGG R00431.
- H(+) + CO(2) + phosphoenolpyruvate + IDP ⇌ ITP(3-) + oxaloacetate in the intracellular. ITP:oxaloacetate carboxy-lyase (adding ITP; phosphoenolpyruvate-forming) (EC 4.1.1.32, 4.1.1.49), encoded by MGAS10270_Spy0499. KEGG R00726.
- H(+) + D-fructofuranose 1,6-bisphosphate(4-) + ADP ⇌ ATP + beta-D-fructofuranose 6-phosphate(2-) in the intracellular. ATP:D-fructose-6-phosphate 1-phosphotransferase (EC 2.7.1.11), encoded by MGAS10270_Spy1103 or MetaCyc_GHYF_1158_MONOMER. KEGG R00756, R04779.
- beta-D-fructofuranose 6-phosphate(2-) ⇌ alpha-D-glucose 6-phosphate(2-) in the intracellular. alpha-D-Glucose 6-phosphate ketol-isomerase (EC 5.3.1.9), encoded by MGAS10270_Spy0187 or MetaCyc_GHYF_234_MONOMER. KEGG R02740.
- 2 H(+) + alpha-D-glucose 6-phosphate(2-) + Protein histidine ⇌ D-glucopyranose + Protein N(pi)-phospho-L-histidine in the intracellular. Protein-N(pai)-phosphohistidine:sugar N(pai)-phosphotransferase (EC 2.7.1.69), encoded by MGAS10270_Spy1759. KEGG R02738.
- 2 H(+) + arbutin 6-phosphate + Protein histidine ⇌ hydroquinone O-beta-D-glucopyranoside + Protein N(pi)-phospho-L-histidine in the intracellular. Protein-N(pai)-phosphohistidine:sugar N(pai)-phosphotransferase (EC 2.7.1.69), encoded by MGAS10270_Spy1759. KEGG R05132.
- 2 H(+) + salicin-6-phosphate + Protein histidine ⇌ salicin + Protein N(pi)-phospho-L-histidine in the intracellular. Protein-N(pai)-phosphohistidine:sugar N(pai)-phosphotransferase (EC 2.7.1.69), encoded by MGAS10270_Spy1759. KEGG R04394.
- alpha-D-glucose 6-phosphate(2-) ⇌ alpha-D-glucose 1-phosphate(2-) in the intracellular. alpha-D-Glucose 1-phosphate 1,6-phosphomutase (EC 5.4.2.10, 5.4.2.2, 5.4.2.5, 5.4.2.6, 5.4.2.8), encoded by MGAS10270_Spy1052 or MetaCyc_GHYF_1107_MONOMER or MetaCyc_GHYF_1306_MONOMER. KEGG R00959.
- alpha-D-glucose 1,6-bisphosphate(4-) + alpha-D-glucose ⇌ 2 alpha-D-glucose 1-phosphate(2-) in the intracellular. D-Glucose-1-phosphate:D-glucose-1-phosphate 6-phosphotransferase (EC 2.7.1.41), encoded by MGAS10270_Spy0523. KEGG R00960.
- H2O + alpha-D-glucose 1-phosphate(2-) ⇌ phosphate + alpha-D-glucose in the intracellular. alpha-D-glucose-1-phosphate phosphohydrolase (EC 3.1.3.10), encoded by MGAS10270_Spy0523. KEGG R00947.
- H(+) + alpha-D-glucose 6-phosphate(2-) + ADP ⇌ ATP + alpha-D-glucose in the intracellular. ATP:alpha-D-glucose 6-phosphotransferase (EC 2.7.1.1, 2.7.1.2), encoded by MGAS10270_Spy1273 or MGAS10270_Spy1427. KEGG R01786.
- H2O + alpha-D-glucose 6-phosphate(2-) ⇌ phosphate + alpha-D-glucose in the intracellular. alpha-D-Glucose 6-phosphate phosphohydrolase (EC 3.1.3.9), encoded by MGAS10270_Spy1273 or MGAS10270_Spy1427. KEGG R01788.
- an oligophosphate + alpha-D-glucose ⇌ an oligophosphate + alpha-D-glucose 6-phosphate(2-) in the intracellular. Polyphosphate:D-glucose 6-phosphotransferase (EC 2.7.1.63), encoded by MGAS10270_Spy1273 or MGAS10270_Spy1427. KEGG R02189.
- beta-D-glucose + an oligophosphate ⇌ an oligophosphate + beta-D-glucose 6-phosphate(2-) in the intracellular. Polyphosphate:D-glucose 6-phosphotransferase (EC 2.7.1.63), encoded by MGAS10270_Spy1273 or MGAS10270_Spy1427. KEGG R02187.
- beta-D-fructofuranose 6-phosphate(2-) ⇌ beta-D-glucose 6-phosphate(2-) in the intracellular. D-glucose-6-phosphate aldose-ketose-isomerase (EC 5.3.1.9), encoded by MGAS10270_Spy0187 or MetaCyc_GHYF_234_MONOMER. KEGG R00771, R03321.
- H(+) + beta-D-glucose 6-phosphate(2-) + ADP ⇌ beta-D-glucose + ATP in the intracellular. ATP:beta-D-glucose 6-phosphotransferase (EC 2.7.1.1, 2.7.1.2), encoded by MGAS10270_Spy1273 or MGAS10270_Spy1427 or MetaCyc_GHYF_1328_MONOMER or MetaCyc_GHYF_1483_MONOMER. KEGG R01600.
- H(+) + AMP + beta-D-glucose 6-phosphate(2-) ⇌ beta-D-glucose + ADP in the intracellular. ADP:D-glucose 6-phosphotransferase (EC 2.7.1.147), encoded by MGAS10270_Spy1273 or MGAS10270_Spy1427. KEGG R09086.
- beta-D-glucose ⇌ alpha-D-glucose in the intracellular. D-glucose 1-epimerase (EC 5.1.3.3), no gene assigned. KEGG R01602.
- H(+) + AMP + alpha-D-glucose 6-phosphate(2-) ⇌ ADP + alpha-D-glucose in the intracellular. ADP:D-glucose 6-phosphotransferase (EC 2.7.1.147), encoded by MGAS10270_Spy1273 or MGAS10270_Spy1427. KEGG R09085.
- alpha-D-glucose 6-phosphate(2-) ⇌ beta-D-glucose 6-phosphate(2-) in the intracellular. alpha-D-Glucose 6-phosphate ketol-isomerase (EC 5.1.3.15, 5.3.1.9), encoded by MGAS10270_Spy0187. KEGG R02739.
- H2O + arbutin 6-phosphate ⇌ hydroquinone + beta-D-glucose 6-phosphate(2-) in the intracellular. Arbutin 6-phosphate glucohydrolase (EC 3.2.1.86), encoded by MGAS10270_Spy0470 or MGAS10270_Spy1141 or MetaCyc_GHYF_521_MONOMER. KEGG R05133.
- H2O + salicin-6-phosphate ⇌ salicyl alcohol + beta-D-glucose 6-phosphate(2-) in the intracellular. Salicin 6-phosphate glucohydrolase (EC 3.2.1.86), encoded by MGAS10270_Spy0470 or MGAS10270_Spy1141 or MetaCyc_GHYF_521_MONOMER. KEGG R05134.
- H2O + D-fructofuranose 1,6-bisphosphate(4-) ⇌ beta-D-fructofuranose 6-phosphate(2-) + phosphate in the intracellular. D-Fructose-1,6-bisphosphate 1-phosphohydrolase (EC 3.1.3.11), encoded by MGAS10270_Spy1103. KEGG R00762, R04780.
- H(+) + AMP + D-fructofuranose 1,6-bisphosphate(4-) ⇌ ADP + beta-D-fructofuranose 6-phosphate(2-) in the intracellular. ADP:D-fructose-6-phosphate 1-phosphotransferase (EC 2.7.1.146), encoded by MGAS10270_Spy1103. KEGG R05805, R09084.

Genes: MGAS10270_Spy1676, MetaCyc_GHYF_1744_MONOMER, MGAS10270_Spy0042, MGAS10270_Spy0043, MGAS10270_Spy0950, MetaCyc_GHYF_74_MONOMER, MetaCyc_GHYF_75_MONOMER, MGAS10270_Spy0869, MGAS10270_Spy0870, MGAS10270_Spy0871, MGAS10270_Spy0873, MetaCyc_GHYF_924_MONOMER, MetaCyc_GHYF_925_MONOMER, MGAS10270_Spy0987, MetaCyc_GHYF_1042_MONOMER, MGAS10270_Spy1102, MGAS10270_Spy0728, MGAS10270_Spy0890, MGAS10270_Spy0891, MetaCyc_GHYF_1157_MONOMER, MGAS10270_Spy0615, MetaCyc_GHYF_667_MONOMER, MGAS10270_Spy0490, MGAS10270_Spy1235, MGAS10270_Spy1571, MetaCyc_GHYF_541_MONOMER, MetaCyc_GHYF_1639_MONOMER, MetaCyc_GHYF_1290_MONOMER, MGAS10270_Spy0233, MetaCyc_GHYF_279_MONOMER, MGAS10270_Spy0503, MetaCyc_GHYF_554_MONOMER, MGAS10270_Spy1103, MetaCyc_GHYF_1158_MONOMER, MGAS10270_Spy1759, MGAS10270_Spy0187, MetaCyc_GHYF_234_MONOMER, MGAS10270_Spy1052, MetaCyc_GHYF_1107_MONOMER, MetaCyc_GHYF_1306_MONOMER, MGAS10270_Spy1273, MGAS10270_Spy1427, MetaCyc_GHYF_1328_MONOMER, MetaCyc_GHYF_1483_MONOMER, MGAS10270_Spy0523, MGAS10270_Spy1670, MetaCyc_GHYF_1738_MONOMER, MGAS10270_Spy0470, MGAS10270_Spy1141, MetaCyc_GHYF_521_MONOMER, MGAS10270_Spy1189, MetaCyc_GHYF_1244_MONOMER, MGAS10270_Spy1636, MGAS10270_Spy1812, MGAS10270_Spy0499

Subsystem: Glycolysis / Gluconeogenesis